mandelate degradation I in an organism or community that the file does not name
Subsystem of filtered-Reactions.tbl (DriesClose/Validation-PaRMMoSaHN), a genome-scale metabolic model of an organism or community that the file does not name. It holds 8 reactions and 2 genes.

reaction | equation | compartment | EC | gene rule | PMID
4-Hydroxybenzaldehyde:NADP+ oxidoreductase | H2O + NADP + p-Hydroxybenzaldehyde ⇌ 2 H+ + NADPH + 4-Hydroxybenzoate | cytosol | 1.2.1.7 | KMAKEL_18435 or KMAKEL_18440 | -
benzaldehyde:NADP+ oxidoreductase | H2O + NADP + Benzaldehyde ⇌ 2 H+ + NADPH + Benzoate | cytosol | 1.2.1.7 | KMAKEL_18435 or KMAKEL_18440 | -
p-Methylbenzaldehyde:NADP+ oxidoreductase | H2O + NADP + p-Tolualdehyde ⇌ 2 H+ + NADPH + Toluate | cytosol | 1.2.1.7 | KMAKEL_18435 or KMAKEL_18440 | -
Benzaldehyde dehydrogenase | H2O + NAD + p-Tolualdehyde ⇌ 2 H+ + NADH + Toluate | cytosol | 1.2.1.7 | KMAKEL_18435 or KMAKEL_18440 | -
rxn03934 | H2O + NADP + o-Tolualdehyde ⇌ 2 H+ + NADPH + o-Toluate | cytosol | 1.2.1.7 | KMAKEL_18435 or KMAKEL_18440 | -
rxn03935 | H2O + NADP + m-Tolualdehyde ⇌ 2 H+ + NADPH + m-toluate | cytosol | 1.2.1.7 | KMAKEL_18435 or KMAKEL_18440 | -
Benzaldehyde dehydrogenase | H2O + NAD + m-Tolualdehyde ⇌ 2 H+ + NADH + m-toluate | cytosol | 1.2.1.7 | KMAKEL_18435 or KMAKEL_18440 | -
3-hydroxybenzaldehyde:NADP+ oxidoreductase | H2O + NADP + 3-Hydroxybenzaldehyde ⇌ 2 H+ + NADPH + 3-Hydroxybenzoate | cytosol | 1.2.1.7 | KMAKEL_18435 or KMAKEL_18440 | -

Genes: KMAKEL_18435, KMAKEL_18440